One subsystem of 2702.97 (emmamglass/bacterialvaginosis_interactions), a genome-scale metabolic model of Gardnerella vaginalis: 34 reactions and 34 genes.
The model file names no subsystems; reactions are grouped by the subsystem or pathway that their identifiers have in BiGG, VMH, KEGG or MetaCyc, so a group may be only a fragment of its pathway.
The model names genes by KEGG entries, such as gvg:HMPREF0421_20753. These are probably homologs, not this organism's own genes.

reaction | equation | compartment | EC | gene rule | PMID
OPRT | Orotidylic acid + PPi + H+ <-> PRPP + Orotate | cytosol | 2.4.2.10 | gvg:HMPREF0421_20753 or bla:BLA_0674 | -
UMP diphosphorylase | Uracil + PRPP -> PPi + H+ + UMP | cytosol | 2.4.2.9 | gvg:HMPREF0421_20089 | -
Ump Kinase | ATP + H+ + UMP <-> ADP + UDP | cytosol | 2.7.4.14, 2.7.4.22, 2.7.4.4 | ske:Sked_19860 or gvg:HMPREF0421_20809 | -
Rxnqt-4150 | H2O + UMP -> Phosphate + Uridine | cytosol | 3.1.3.5 | bih:BIP78_1623 | -
Uridine:Phosphate Alpha-D-Ribosyltransferase | Uridine + Phosphate <-> Uracil + Ribose 1-phosphate | cytosol | 2.4.2.2, 2.4.2.3 | psyt:DSAG12_03462 | -
deoxyuridine:orthophosphate 2-deoxy-D-ribosyltransferase | Deoxyuridine + Phosphate <-> Uracil + deoxyribose-1-phosphate | cytosol | 2.4.2.1, 2.4.2.23, 2.4.2.3 | psyt:DSAG12_03462 | -
dTTP:uridine 5'-phosphotransferase | Uridine + TTP <-> H+ + UMP + dTDP | cytosol | 2.7.1.48 | - | -
Thymidylate Kinase | ATP + H+ + dTMP <-> dTDP + ADP | cytosol | 2.7.4.12, 2.7.4.13, 2.7.4.9 | gvg:HMPREF0421_20269 | -
(S)-Dihydroorotate:Nad+ Oxidoreductase | S-Dihydroorotate + NAD <-> NADH + H+ + Orotate | cytosol | 1.3.1.14, 1.3.3.2 | gvg:HMPREF0421_20752 | -
(S)-dihydroorotate:quinone oxidoreductase | Chinone + S-Dihydroorotate <-> Quinol + Orotate | cytosol | 1.3.5.2 | gvg:HMPREF0421_20395 | -
CARBPSYN-RXN | H2CO3 + H2O + 2 ATP + L-Glutamine -> Carbamoylphosphate + 2 ADP + Phosphate + L-Glutamate + 2 H+ | cytosol | 6.3.5.5 | gvg:HMPREF0421_20758 or haxi:HAALTHF_04080n or gvg:HMPREF0421_20757 | -
ASPCARBTRANS-RXN | L-Aspartate + Carbamoylphosphate -> N-Carbamoyl-L-aspartate + Phosphate + H+ | cytosol | 2.1.3.2 | gvg:HMPREF0421_20748 | -
Dihydroorotase | H+ + N-Carbamoyl-L-aspartate <-> H2O + S-Dihydroorotate | cytosol | 3.5.2.3 | gvg:HMPREF0421_20749 | -
ATP:pseudouridine 5'-phosphotransferase | Pseudouridine + ATP <-> Pseudouridine 5'-phosphate + ADP + H+ | cytosol | 2.7.1.83 | gvg:HMPREF0421_21148 | -
Dctp Deaminase | dCTP + H2O + H+ <-> NH3 + dUTP | cytosol | 3.5.4.13 | gvg:HMPREF0421_20194 | -
Dutp Pyrophosphatase | dUTP + H2O -> dUMP + PPi + 2 H+ | cytosol | 3.6.1.19, 3.6.1.23 | gvg:HMPREF0421_20398 or cst:CLOST_0588 or hadh:FRZ61_49710 or gvg:HMPREF0421_20624 | -
5,10-Methylenetetrahydrofolate:dUMP C-methyltransferase | 5-10-Methylenetetrahydrofolate + dUMP -> dTMP + Dihydrofolate | cytosol | 2.1.1.45 | gvg:HMPREF0421_20547 | -
5'-nucleotidase (dTMP) | H2O + dTMP -> Thymidine + Phosphate | cytosol | 3.1.3.35, 3.1.3.5 | bih:BIP78_1623 | -
ATP:dUMP phosphotransferase | ATP + H+ + dUMP <-> ADP + dUDP | cytosol | 2.7.4.4, 2.7.4.9 | gvg:HMPREF0421_20269 | -
2'-Deoxyuridine 5'-diphosphate:oxidized-thioredoxin | UDP + trdrd <-> dUDP + H2O + trdox | cytosol | 1.17.4.1 | gvg:HMPREF0421_21333 or mev:Metev_0772 or gvg:HMPREF0421_21332 | -
Atp:Dudp Phosphotransferase | ATP + dUDP <-> ADP + dUTP | cytosol | 2.7.4.6 | - | -
Thioredoxin Reductase (Nadph) | trdox + NADPH + H+ <-> trdrd + NADP | cytosol | 1.6.4.5, 1.8.1.9 | cmr:Cycma_1744 or gvg:HMPREF0421_20118 or tvo:TVG1183005 or tsm:ASU32_13775 | -
2'-Deoxycytidine diphosphate:oxidized-thioredoxin 2'-oxidoreductase | CDP + trdrd <-> dCDP + H2O + trdox | cytosol | 1.17.4.1 | gvg:HMPREF0421_21333 or mev:Metev_0772 or gvg:HMPREF0421_21332 | -
Cytidylate Kinase | dCMP + ATP + H+ <-> ADP + dCDP | cytosol | 2.7.4.14, 2.7.4.25 | ske:Sked_19860 | -
5'-Nucleotidase (Dump) | H2O + dUMP -> Phosphate + Deoxyuridine | cytosol | 3.1.3.5 | bih:BIP78_1623 | -
Cytidine-5'-Monophosphate Phosphoribohydrolase | H2O + CMP <-> Cytosine + alpha-D-Ribose 5-phosphate | cytosol | 3.2.2.10 | prag:EKN56_03970 | -
ODCase | H+ + Orotidylic acid -> CO2 + UMP | cytosol | 4.1.1.23 | gvg:HMPREF0421_20750 or gvg:HMPREF0421_20759 | -
Cytidylate Kinase | ATP + CMP + H+ <-> ADP + CDP | cytosol | 2.7.4.14, 2.7.4.25 | ske:Sked_19860 | -
5'-Nucleotidase (Dcmp) | H2O + dCMP -> Deoxycytidine + Phosphate | cytosol | 3.1.3.-, 3.1.3.5 | bih:BIP78_1623 | -
Cytidine-5'-Monophosphate Phosphohydrolase | H2O + CMP -> Cytidine + Phosphate | cytosol | 3.1.3.5, 3.1.3.91 | bih:BIP78_1623 | -
P1,P4-Bis(5'-Uridyl)-Tetraphosphate Uridylohydrolase | UppppU + H2O -> UTP + H+ + UMP | cytosol | 3.6.1.17 | pas:Pars_2202 | -
CTP synthase | UTP + H2O + ATP + L-Glutamine -> CTP + ADP + Phosphate + L-Glutamate + 2 H+ | cytosol | 6.3.4.2 | gvg:HMPREF0421_21084 | -
CTP aminohydrolase | H2O + CTP + H+ <-> NH3 + UTP | cytosol | 3.5.4.13 | gvg:HMPREF0421_20194 | -
Utp:Ammonia Ligase (Adp-Forming) | ATP + NH3 + UTP -> ADP + Phosphate + CTP + 2 H+ | cytosol | 6.3.4.2 | gvg:HMPREF0421_21084 | -

Genes: gvg:HMPREF0421_20398, cst:CLOST_0588, hadh:FRZ61_49710, gvg:HMPREF0421_20624, gvg:HMPREF0421_20753, bla:BLA_0674, cmr:Cycma_1744, gvg:HMPREF0421_20118, tvo:TVG1183005, tsm:ASU32_13775, gvg:HMPREF0421_20752, gvg:HMPREF0421_20758, haxi:HAALTHF_04080n, gvg:HMPREF0421_20757, gvg:HMPREF0421_20089, gvg:HMPREF0421_20748, gvg:HMPREF0421_21084, gvg:HMPREF0421_21148, gvg:HMPREF0421_21333, mev:Metev_0772, gvg:HMPREF0421_21332, psyt:DSAG12_03462, gvg:HMPREF0421_20547, gvg:HMPREF0421_20269, gvg:HMPREF0421_20749, gvg:HMPREF0421_20194, gvg:HMPREF0421_20395, prag:EKN56_03970, gvg:HMPREF0421_20750, gvg:HMPREF0421_20759, ske:Sked_19860, gvg:HMPREF0421_20809, bih:BIP78_1623, pas:Pars_2202

Subsystem: Pyrimidine metabolism